A KEGG organism pathway
Organism: Coxiella endosymbiont of Amblyomma americanum (Prokaryotes > Bacteria > other Gammaproteobacteria > Coxiella)
Genes are placed on KEGG's reference pathway by orthology. The organism may not use every step.

## Reactions
  Succinate + Quinone => Fumarate + Hydroquinone. Quinone + Succinate <=> Hydroquinone + Fumarate (R02164, EC 1.3.5.1). Catalysed by succinate dehydrogenase flavoprotein subunit: sdhA (Z664_00825); succinate dehydrogenase iron-sulfur subunit: sdhB (Z664_00830); succinate dehydrogenase cytochrome b subunit: Z664_00815; succinate dehydrogenase membrane anchor subunit: Z664_00820.
  Ubiquinone + NADH + H+ => Ubiquinol + NAD+. Ubiquinone + NADH + H+ + 4 H+ <=> Ubiquinol + NAD+ + 4 H+ (R11945, EC 7.1.1.2). Catalysed by NADH-quinone oxidoreductase subunit A: Z664_00705; NADH-quinone oxidoreductase subunit B: Z664_00710; NADH-quinone oxidoreductase subunit C: Z664_00715; NADH-quinone oxidoreductase subunit D: Z664_00720; NADH-quinone oxidoreductase subunit E: Z664_00725; NADH-quinone oxidoreductase subunit F: Z664_00730; NADH-quinone oxidoreductase subunit G: Z664_00735; NADH-quinone oxidoreductase subunit H: Z664_00740; NADH-quinone oxidoreductase subunit I: Z664_00745; NADH-quinone oxidoreductase subunit J: Z664_00750; NADH-quinone oxidoreductase subunit K: Z664_00755; NADH-quinone oxidoreductase subunit L: Z664_00760; NADH-quinone oxidoreductase subunit M: Z664_00765; NADH-quinone oxidoreductase subunit N: Z664_00770.

## Other genes on the map
  Z664_02540: protoheme IX farnesyltransferase [K02257; EC 2.5.1.141]
  Z664_02635: cytochrome O ubiquinol oxidase [K02300]
  Z664_02640: cytochrome o ubiquinol oxidase subunit III [K02299]
  Z664_02645: cytochrome o ubiquinol oxidase subunit I [K02298; EC 7.1.1.3]
  Z664_02650: cytochrome C oxidase subunit II [K02297; EC 7.1.1.3]
  Z664_00080: ATP F0F1 synthase subunit alpha [K02111; EC 7.1.2.2, 7.2.2.1]
  Z664_00070: ATP synthase F0F1 subunit beta [K02112; EC 7.1.2.2, 7.2.2.1]
  Z664_00075: ATP F0F1 synthase subunit gamma [K02115]
  Z664_00085: ATP synthase F1 subcomplex delta subunit [K02113]
  Z664_00065: ATP synthase F0F1 subunit epsilon [K02114]
  Z664_00100: ATP synthase F0F1 subunit A [K02108]
  Z664_00090: ATP synthase subunit B [K02109]
  Z664_00095: ATP F0F1 synthase subunit C [K02110]
  Z664_00945: inorganic pyrophosphatase [K01507; EC 3.6.1.1]

This pathway is Oxidative phosphorylation - Coxiella endosymbiont of Amblyomma americanum.
KEGG pathway cea00190
Class: Metabolism > Energy metabolism

## Modules complete in this genome
  NADH:quinone oxidoreductase, prokaryotes (M00144)
  Succinate dehydrogenase, prokaryotes (M00149)
  Cytochrome o ubiquinol oxidase (M00417)
  F-type ATPase, prokaryotes and chloroplasts (M00157)
